One subsystem of Caccovivens_sp930990975_corn_gapFilled_adapted (ParkinsonLab/Chicken_microbiome), a genome-scale metabolic model of an organism or community that the file does not name: 9 reactions and 1 gene.
The model file names no subsystems; reactions are grouped by the subsystem or pathway that their identifiers have in BiGG, VMH, KEGG or MetaCyc, so a group may be only a fragment of its pathway.

reaction | equation | compartment | EC | gene rule | PMID
D-Fructose 6-phosphate:D-glyceraldehyde-3-phosphate glycolaldehyde transferase | D-fructose-6-phosphate + Glyceraldehyde3-phosphate <=> D-Xylulose5-phosphate + D-Erythrose4-phosphate | cytosol | 2.2.1.1 | k141_46_22238_20307 | -
Sedoheptulose-7-phosphate:D-glyceraldehyde-3-phosphate glycolaldehyde transferase | Glyceraldehyde3-phosphate + Sedoheptulose7-phosphate <=> D-Xylulose5-phosphate + ribose-5-phosphate | cytosol | 2.2.1.1 | k141_46_22238_20307 | -
sedoheptulose-7-phosphate:D-glyceraldehyde-3-phosphate glycolaldehydetransferase | ribose-5-phosphate + Aminofructose 6-phosphate <=> Sedoheptulose7-phosphate + Iminoerythrose 4-phosphate | cytosol | 2.2.1.1 | k141_46_22238_20307 | -
D-Sedoheptulose-7-phosphate:thiamin diphosphate glycolaldehydetransferase | Sedoheptulose7-phosphate + TPP <=> ribose-5-phosphate + 2-(1,2-Dihydroxyethyl)-TPP | cytosol | 2.2.1.1 | k141_46_22238_20307 | -
D-xylulose-5-phosphate:thiamin diphosphate glycolaldehydetransferase | D-Xylulose5-phosphate + TPP <=> Glyceraldehyde3-phosphate + 2-(1,2-Dihydroxyethyl)-TPP | cytosol | 2.2.1.1 | k141_46_22238_20307 | -
Sedoheptulose-7-phosphate:D-glyceraldehyde-3-phosphate glycolaldehyde transferase | Glyceraldehyde3-phosphate + Sedoheptulose7-phosphate <=> D-Xylulose5-phosphate + alpha-D-Ribose 5-phosphate | cytosol | 2.2.1.1 | k141_46_22238_20307 | -
beta-D-Fructose 6-phosphate:D-glyceraldehyde-3-phosphate glycolaldehyde transferase | Glyceraldehyde3-phosphate + 6-O-phosphonato-beta-D-fructofuranose <=> D-Xylulose5-phosphate + D-Erythrose4-phosphate | cytosol | 2.2.1.1 | k141_46_22238_20307 | -
sedoheptulose-7-phosphate:D-glyceraldehyde-3-phosphate glycolaldehydetransferase | Aminofructose 6-phosphate + alpha-D-Ribose 5-phosphate <=> Sedoheptulose7-phosphate + Iminoerythrose 4-phosphate | cytosol | 2.2.1.1 | k141_46_22238_20307 | -
D-Sedoheptulose-7-phosphate:thiamin diphosphate glycolaldehydetransferase | Sedoheptulose7-phosphate + TPP <=> 2-(1,2-Dihydroxyethyl)-TPP + alpha-D-Ribose 5-phosphate | cytosol | 2.2.1.1 | k141_46_22238_20307 | -

Subsystem: pentose phosphate pathway (non-oxidative branch)